A KEGG organism pathway
Organism: Mycobacterium tuberculosis 7199-99 (Prokaryotes > Bacteria > Actinomycetota > Mycobacterium)
Projected from a reference pathway through KEGG orthologs, so not all of it need apply to this organism.
Only part of this genome's gene assignments is listed here.

Genes
MT7199_2796: DIHYDROFOLATE REDUCTASE DFRA (DHFR) (TETRAHYDROFOLATE DEHYDROGENASE) [K00287; EC 1.5.1.3]
MT7199_2491: putative HOMOCYSTEINE S-METHYLTRANSFERASE MMUM (S-METHYLMETHIONINE:HOMOCYSTEINE METHYLTRANSFERASE) (CYSTEINE METHYLTRANSFERASE) [K00547; EC 2.1.1.10]
MT7199_2154: putative 5-methyltetrahydrofolate-homocysteine methyltransferase MetH (Methionine synthase, vitamin-B12 dependent isozyme) (MS) [K00548; EC 2.1.1.13]
MT7199_2797: putative THYMIDYLATE SYNTHASE THYA (TS) (TSASE) [K00560; EC 2.1.1.45]
MT7199_0071: putative SERINE HYDROXYMETHYLTRANSFERASE GLYA2 (SERINE METHYLASE 2) (SHMT 2) [K00600; EC 2.1.2.1]
MT7199_1120: putative Serine hydroxymethyltransferase 1 glyA1 [K00600; EC 2.1.2.1]
MT7199_1016: hypothetical protein [K01934; EC 6.3.3.2]

Name of this pathway: Folate transport and metabolism - Mycobacterium tuberculosis 7199-99
KEGG pathway mtub04981
Class: Organismal Systems > Digestive system
